One subsystem of 2702.343 (emmamglass/bacterialvaginosis_interactions), a genome-scale metabolic model of Gardnerella vaginalis: 4 reactions and 2 genes.
The model file names no subsystems; reactions are grouped by the subsystem or pathway that their identifiers have in BiGG, VMH, KEGG or MetaCyc, so a group may be only a fragment of its pathway.
Gene identifiers with a prefix, such as gvg:HMPREF0421_20841, appear to be sequence matches in KEGG and can belong to other species.

reaction | equation | compartment | EC | gene rule | PMID
2-phenyl-1,3-propanediol monocarbamate:NAD+ oxidoreductase | 2-Phenyl-1,3-propanediol monocarbamate + NAD ⇌ 3-Carbamoyl-2-phenylpropionaldehyde + NADH + H+ | cytosol | 1.1.1.1 | gvg:HMPREF0421_20841 | -
4-hydroxy-5-phenyltetrahydro-1,3-oxazin-2-one:NAD+ oxidoreductase | 4-Hydroxy-5-phenyltetrahydro-1,3-oxazin-2-one + NAD → 5-Phenyl-1,3-oxazinane-2,4-dione + NADH + H+ | cytosol | 1.1.1.1 | gvg:HMPREF0421_20841 | -
alcophosphamide:NAD+ oxidoreductase | Aldophosphamide + NADH + H+ ⇌ Alcophosphamide + NAD | cytosol | 1.1.1.1 | gvg:HMPREF0421_20841 | -
4-Glutathionyl Cyclophosphamide Hydrolase | GSH + Aldophosphamide ⇌ 4-Glutathionyl cyclophosphamide + H2O | cytosol | 2.5.1.18 | abs:AZOBR_p1130155 | -

Subsystem: Drug metabolism - cytochrome P450